Transport, ABC system in an organism or community that the file does not name
Subsystem of ECOR50_model (tsuruubi/ECORMA), a genome-scale metabolic model of an organism or community that the file does not name. It holds 4 reactions and 10 genes.
The model file names no subsystems; reactions are grouped by the subsystem or pathway that their identifiers have in BiGG, VMH, KEGG or MetaCyc, so a group may be only a fragment of its pathway.

1. L Alaninylglutamate  LalaLglu  transport via ABC system  periplasm (ALAGLUabcpp)
   L-alanine-L-glutamate [periplasm] + ATP [cytosol] + H2O [cytosol] → L-alanine-L-glutamate [cytosol] + ADP [cytosol] + H+ [cytosol] + Phosphate [cytosol]
   Genes: (ECOR50_cds_1916 and ECOR50_cds_1917 and ECOR50_cds_1919) or (ECOR50_cds_1915 and ECOR50_cds_1916 and ECOR50_cds_1917 and ECOR50_cds_1919) or (ECOR50_cds_1916 and ECOR50_cds_1917 and ECOR50_cds_1919 and ECOR50_cds_3805)

2. Phenylacetaldehyde transport via ABC system  periplasm (PACALtabcpp)
   ATP [cytosol] + H2O [cytosol] + Phenylacetaldehyde [periplasm] → ADP [cytosol] + H+ [cytosol] + Phenylacetaldehyde [cytosol] + Phosphate [cytosol]
   Genes: ECOR50_cds_3808

3. Phenyl ethylamine transport via ABC system  periplasm (PEAtabcpp)
   ATP [cytosol] + H2O [cytosol] + Phenethylamine [periplasm] → ADP [cytosol] + H+ [cytosol] + Phenethylamine [cytosol] + Phosphate [cytosol]
   Genes: ECOR50_cds_3808

4. Siroheme transport via ABC system  periplasm to cytosol (SHEME2abcpp)
   ATP [cytosol] + H2O [cytosol] + Siroheme [periplasm] → ADP [cytosol] + H+ [cytosol] + Phosphate [cytosol] + Siroheme [cytosol]
   Genes: ECOR50_cds_3359 and ECOR50_cds_3363 and ECOR50_cds_3364 and ECOR50_cds_4975